One subsystem of P1_F1 (Mvgnu/glyclact), a genome-scale metabolic model of an organism or community that the file does not name: 3 reactions and 2 genes.
The model file names no subsystems; reactions are grouped by the subsystem or pathway that their identifiers have in BiGG, VMH, KEGG or MetaCyc, so a group may be only a fragment of its pathway.

1. Adenosine 5'-phosphosulfate reductase;, EC 1.8.4.10
   Adenosine 5'-phosphosulfate + Reduced thioredoxin → AMP + 2 H+ + Sulfite + Oxidized thioredoxin  (cytosol)
   Genes: AFOLCCFP_02362

2. Adenosine 5  phosphosulfate reductase
   Adenosine 5'-phosphosulfate + Glutaredoxin (reduced) → AMP + Glutaredoxin (oxidized) + 2 H+ + Sulfite  (cytosol)
   Genes: AFOLCCFP_03069

3. PAPSSH, EC 3.6.2.2
   2 H+ + Adenosine 3',5'-bisphosphate + Sulfate ⇌ H2O + 3'-Phosphoadenylyl sulfate  (cytosol)

Genes: AFOLCCFP_02362, AFOLCCFP_03069

Subsystem: Sulfur metabolism